One subsystem of Lactobacillus jensenii JV-V16 (Tjmoutinho/Lactobacillus), a genome-scale metabolic model of Lactobacillus jensenii: 16 reactions and 3 genes.
The model file names no subsystems; reactions are grouped by the subsystem or pathway that their identifiers have in BiGG, VMH, KEGG or MetaCyc, so a group may be only a fragment of its pathway.

reaction | equation | compartment | EC | gene rule | PMID
cobyrinate:L-glutamine amido-ligase (ADP-forming) | 2 H2O + 2 ATP + 2 L-Glutamine + Cobyrinate <=> 2 ADP + 2 Phosphate + 2 L-Glutamate + 2 H+ + Cob(II)yrinate diamide | cytosol | 6.3.5.11 | 525329_._3_._peg_._269 | -
L-Glutamate:tRNA(Glu) ligase (AMP-forming) | ATP + L-Glutamate + tRNA-Glu => PPi + AMP + H+ + L-Glutamyl-tRNA-Glu | cytosol | 6.1.1.17, 6.1.1.24 | 525329_._3_._peg_._1242 | -
ATP:cobinamide Cobeta-adenosyltransferase | ATP + H+ + Cobinamide => Triphosphate + Adenosyl cobinamide | cytosol | 2.5.1.17 | - | -
Adenosyl cobinamide kinase | ATP + Adenosyl cobinamide => ADP + H+ + Adenosyl cobinamide phosphate | cytosol | 2.7.1.156 | - | -
Adenosyl cobinamide phosphate guanyltransferase | GTP + Adenosyl cobinamide phosphate => PPi + H+ + Adenosylcobinamide-GDP | cytosol | 2.7.7.62 | - | -
Adenosylcobalamin 5'-phosphate synthase | alpha-Ribazole + Adenosylcobinamide-GDP => H+ + GMP + Calomide | cytosol | 2.7.8.26 | - | -
Protoporphyrinogen-IX:oxygen oxidoreductase | 6 H2O + 2 Protoporphyrin => 3 O2 + 2 ProtoporphyrinogenIX | cytosol | 1.3.3.4 | - | -
Coproporphyrinogen:oxygen oxidoreductase(decarboxylating) | 2 H2O + 2 CO2 + ProtoporphyrinogenIX => O2 + 2 H+ + CoproporphyrinogenIII | cytosol | 1.3.3.3 | - | -
Uroporphyrinogen-III carboxy-lyase | 4 CO2 + CoproporphyrinogenIII => 4 H+ + UroporphyrinogenIII | cytosol | 4.1.1.37 | - | -
S-Adenosyl-L-methionine:uroporphyrin-III C-methyltransferase | 2 S-Adenosyl-L-methionine + UroporphyrinogenIII => 2 S-Adenosyl-homocysteine + H+ + Precorrin 2 | cytosol | 2.1.1.107 | - | -
S-Adenosyl-L-methionine:uroporphyrin-III C-methyltransferase | NAD + Precorrin 2 => NADH + 2 H+ + Sirohydrochlorin | cytosol | 1.3.1.76 | - | -
S-Adenosyl-L-methionine:uroporphyrin-III C-methyltransferase | Sirohydrochlorin + Fe2+ => 2 H+ + Siroheme | cytosol | 4.99.1.4 | - | -
Fe(II):oxygen oxidoreductase | 2 H2O + 4 fe3 => O2 + 4 H+ + 4 Fe2+ | cytosol | 1.16.3.1 | - | -
protoheme ferro-lyase (protoporphyrin-forming) | Protoporphyrin + Fe2+ <=> Heme + 2 H+ | cytosol | 4.99.1.1 | 525329_._3_._peg_._1420 | -
Nicotinate-nucleotide:dimethylbenzimidazole phospho-D-ribosyltransferase | Nicotinate ribonucleotide + Dimethylbenzimidazole => H+ + Niacin + alpha-Ribazole 5'-phosphate | cytosol | 2.4.2.21 | - | -
alpha-ribazole 5-phosphate phosphatase | H2O + alpha-Ribazole 5'-phosphate => Phosphate + alpha-Ribazole | cytosol | 3.1.3.73 | - | -

Subsystem: Porphyrin and chlorophyll metabolism